One subsystem of filtered-Reactions.tbl (DriesClose/Validation-PaRMMoSaHN), a genome-scale metabolic model of an organism or community that the file does not name: 5 reactions and 3 genes.

- H+ + Pretyrosine → H2O + CO2 + L-Phenylalanine in the cytosol. L-arogenate hydro-lyase (decarboxylating; L-phenylalanine-forming) (EC 4.2.1.51), encoded by EABAIN_09510.
- Chorismate → Prephenate in the cytosol. Chorismate pyruvatemutase (EC 5.4.99.5), encoded by EABAIN_09510.
- H+ + Prephenate → H2O + CO2 + Phenylpyruvate in the cytosol. prephenate hydro-lyase (decarboxylating; phenylpyruvate-forming) (EC 4.2.1.51), encoded by EABAIN_09510.
- Oxaloacetate + Pretyrosine ⇌ L-Aspartate + Prephenate in the cytosol. L-arogenate:2-oxoglutarate aminotransferase (EC 2.6.1.78), encoded by EABAIN_00200 or EABAIN_10010.
- 2-Oxoglutarate + Pretyrosine ⇌ L-Glutamate + Prephenate in the cytosol. L-arogenate:2-oxoglutarate aminotransferase (EC 2.6.1.79), encoded by EABAIN_00200 or EABAIN_10010.

Genes: EABAIN_09510, EABAIN_00200, EABAIN_10010

Subsystem: L-phenylalanine biosynthesis II